Nitrogen metabolism in Hoylesella nanceiensis
Subsystem of 425941.89 (emmamglass/ProbioticsAndWomensHealth), a genome-scale metabolic model of Hoylesella nanceiensis. It holds 5 reactions and 9 genes.
The model file names no subsystems; reactions are grouped by the subsystem or pathway that their identifiers have in BiGG, VMH, KEGG or MetaCyc, so a group may be only a fragment of its pathway.
Gene identifiers with a prefix, such as pro:HMPREF0669_01569, appear to be sequence matches in KEGG and can belong to other species.

1. ATP:carbamate phosphotransferase, EC 2.7.2.2
   Carbamate + ATP <=> ADP + Carbamoylphosphate  (cytosol)
   Genes: pro:HMPREF0669_01569 or pro:HMPREF0669_01570 or haxi:HAALTHF_04080n

2. ammonia:ferricytochrome-c oxidoreductase, EC 1.7.2.2
   2 H2O + NH3 + 6 Cytochrome c3+ <=> Nitrite + 7 H+ + 6 Cytochrome c2+  (cytosol)
   Genes: yma:DA391_13740 or senj:CFSAN001992_12475 or pro:HMPREF0669_00944 or pro:HMPREF0669_00945

3. ammonium-hydroxide:NADP+ oxidoreductase, EC 1.7.1.4
   3 NADH + 4 H+ + Nitrite => NH4OH + H2O + 3 NAD  (cytosol)
   Genes: tma:TM0754

4. Hydroxylamine Reductase (Nadh), EC 1.7.1.10, 1.7.99.1
   Hydroxylamine + NADH + 2 H+ => H2O + NAD + NH3  (cytosol)
   Genes: pro:HMPREF0669_00891

5. reduced ferredoxin:dinitrogen oxidoreductase (ATP-hydrolysing), EC 1.18.6.1
   N2 + 16 H2O + 16 ATP + 8 Reducedferredoxin <=> 16 ADP + 16 Phosphate + 2 NH3 + 6 H+ + 8 Oxidizedferredoxin + H2  (cytosol)

Genes: pro:HMPREF0669_01569, pro:HMPREF0669_01570, haxi:HAALTHF_04080n, yma:DA391_13740, senj:CFSAN001992_12475, pro:HMPREF0669_00944, pro:HMPREF0669_00945, tma:TM0754, pro:HMPREF0669_00891